Inositol phosphate metabolism in Francisella tularensis subsp. novicida
Subsystem of 264.27 (emmamglass/PATHGENN), a genome-scale metabolic model of Francisella tularensis subsp. novicida. It holds 3 reactions and 2 genes.
The model file names no subsystems; reactions are grouped by the subsystem or pathway that their identifiers have in BiGG, VMH, KEGG or MetaCyc, so a group may be only a fragment of its pathway.
Gene identifiers with a prefix, such as ftu:FTT_1382, appear to be sequence matches in KEGG and can belong to other species.

1. 1D-myo-Inositol 1-phosphate phosphohydrolase, EC 3.1.3.25
   Inositol 1-phosphate + H2O => Phosphate + L-Inositol  (cytosol)
   Genes: ftu:FTT_1382

2. 1D-myo-Inositol 4-phosphate phosphohydrolase, EC 3.1.3.25
   Inositol 4-phosphate + H2O => Phosphate + L-Inositol  (cytosol)
   Genes: ftu:FTT_1382

3. Myo-Inositol-Hexaphosphate 3-Phosphohydrolase, EC 3.1.3.62, 3.1.3.8
   Phytate + H2O <=> Inositol 1,2,4,5,6-pentakisphosphate + Phosphate  (cytosol)
   Genes: hao:PCC7418_2684

Genes: ftu:FTT_1382, hao:PCC7418_2684